Cardiolipin Biosynthesis CL(12:0/i-12:0/15:0/15:0) (SMP0192682, PW194374)

Organism: Homo sapiens
Category: Metabolite Pathway / Metabolic

Description:
Cardiolipin (CL) is an important component of the inner mitochondrial membrane where it constitutes about 20% of the total lipid composition. It is essential for the optimal function of numerous enzymes that are involved in mitochondrial energy metabolism (Wikipedia). Cardiolipin biosynthesis occurs mainly in the mitochondria, but there also exists an alternative synthesis route for CDP-diacylglycerol that takes place in the endoplasmic reticulum. This second route may supplement this pathway. All membrane-localized enzymes are coloured dark green in the image. First, dihydroxyacetone phosphate (or glycerone phosphate) from glycolysis is used by the cytosolic enzyme glycerol-3-phosphate dehydrogenase [NAD(+)] to synthesize sn-glycerol 3-phosphate. Second, the mitochondrial outer membrane enzyme glycerol-3-phosphate acyltransferase esterifies an acyl-group to the sn-1 position of sn-glycerol 3-phosphate to form 1-acyl-sn-glycerol 3-phosphate (lysophosphatidic acid or LPA). Third, the enzyme 1-acyl-sn-glycerol-3-phosphate acyltransferase converts LPA into phosphatidic acid (PA or 1,2-diacyl-sn-glycerol 3-phosphate) by esterifying an acyl-group to the sn-2 position of the glycerol backbone. PA is then transferred to the inner mitochondrial membrane to continue cardiolipin synthesis. Fourth, magnesium-dependent phosphatidate cytidylyltransferase catalyzes the conversion of PA into CDP-diacylglycerol. Fifth, CDP-diacylglycerol--glycerol-3-phosphate 3-phosphatidyltransferase synthesizes phosphatidylglycerophosphate (PGP). Sixth, phosphatidylglycerophosphatase and protein-tyrosine phosphatase dephosphorylates PGP to form phosphatidylglycerol (PG). Last, cardiolipin synthase catalyzes the synthesis of cardiolipin by transferring a phosphatidyl group from a second CDP-diacylglycerol to PG. It requires a divalent metal cation cofactor.

Reactions among these elements:
1. Dihydroxyacetone phosphate + NADH => Glycerol 3-phosphate + NAD; catalysed by Glycerol-3-phosphate dehydrogenase [NAD(+)], cytoplasmic (GPD1)
2. Lauroyl-CoA + Glycerol 3-phosphate => Coenzyme A + LysoPA(12:0/0:0); catalysed by Glycerol-3-phosphate acyltransferase (GPAM), glycerol-3-phosphate acyltransferase

Proteins:
Glycerol-3-phosphate dehydrogenase [NAD(+)], cytoplasmic (GPD1, P21695); 1-Acyl-sn-glycerol-3-phosphate acyltransferase epsilon (AGPAT5, Q9NUQ2); Phosphatidate cytidylyltransferase 2 (CDS2, O95674); CDP-diacylglycerol--glycerol-3-phosphate 3-phosphatidyltransferase, mitochondrial (PGS1, Q32NB8); Phosphatidylglycerophosphatase and protein-tyrosine phosphatase 1 (PTPMT1, Q8WUK0); Cardiolipin synthase (CRLS1, Q9UJA2); Glycerol-3-phosphate acyltransferase

Genes in the diagram:
GPAM

Metabolites:
CDP-DG(15:0/15:0); Coenzyme A; Cytidine monophosphate; Cytidine triphosphate; Dihydroxyacetone phosphate; Glycerol 3-phosphate; Hydrogen Ion; Isododecanoyl-CoA; Lauroyl-CoA; LysoPA(12:0/0:0); NAD; NADH; PG(16:0/16:0); Phosphate; Pyrophosphate; Water

References:
PMID 16678169, PMID 21173190, PMID 22409430, PMID 16460752, PMID 24549054, PMID 7772607, PMID 14702039, PMID 17974005